KBase model GCF_000284035.1: Nicotinate and nicotinamide metabolism
Organism: Nocardia cyriacigeorgica GUH-2
13 reactions and 13 genes.
The model file names no subsystems; reactions are grouped by the subsystem or pathway that their identifiers have in BiGG, VMH, KEGG or MetaCyc, so a group may be only a fragment of its pathway.

1. Nicotinamide ribonucleotide phosphohydrolase (rxn01670_c0), EC 3.1.3.5
   H2O + Nicotinamide ribonucleotide -> Phosphate + N-Ribosylnicotinamide  (cytosol)
   Genes: NOCYR_RS08800
   KEGG R02323

2. N-Ribosylnicotinamide:orthophosphate ribosyltransferase (rxn01646_c0), EC 2.4.2.1
   Phosphate + N-Ribosylnicotinamide <-> H+ + Nicotinamide + Ribose 1-phosphate  (cytosol)
   Genes: NOCYR_RS05180
   KEGG R02294

3. Nicotinamide amidohydrolase (rxn00938_c0), EC 3.5.1.19, 3.5.1.4
   H2O + Nicotinamide -> NH3 + Niacin  (cytosol)
   Genes: NOCYR_RS05880
   KEGG R01268

4. Nicotinate D-ribonucleoside:orthophosphate ribosyltransferase (rxn01647_c0), EC 2.4.2.1
   Phosphate + Nicotinate D-ribonucleoside <-> H+ + Niacin + Ribose 1-phosphate  (cytosol)
   Genes: NOCYR_RS05180
   KEGG R02295

5. Nicotinate D-ribonucleotide:diphosphate phosphoribosyltransferase (rxn01265_c0), EC 2.4.2.11
   PPi + Nicotinate ribonucleotide <-> PRPP + Niacin  (cytosol)
   Genes: NOCYR_RS05885
   KEGG R01724

6. Nicotinate-nucleotide:pyrophosphate phosphoribosyltransferase (carboxylating) (rxn02402_c0), EC 2.4.2.19
   H+ + PRPP + Quinolinate -> CO2 + PPi + Nicotinate ribonucleotide  (cytosol)
   Genes: NOCYR_RS09870
   KEGG R03348

7. Nicotinate D-ribonucleotide phosphohydrolase (rxn02400_c0), EC 3.1.3.5
   H2O + Nicotinate ribonucleotide -> Phosphate + Nicotinate D-ribonucleoside  (cytosol)
   Genes: NOCYR_RS08800
   KEGG R03346

8. ATP:nicotinamide-nucleotide adenylyltransferase (rxn02155_c0), EC 2.7.7.1, 2.7.7.18
   ATP + Nicotinate ribonucleotide <-> PPi + Deamido-NAD  (cytosol)
   Genes: NOCYR_RS07270
   KEGG R03005

9. deamido-NAD+:ammonia ligase (AMP-forming) (rxn00138_c0), EC 6.3.1.5, 6.3.5.1
   ATP + NH3 + Deamido-NAD -> NAD + PPi + AMP + 2 H+  (cytosol)
   Genes: NOCYR_RS20385
   KEGG R00189

10. NADPH:NAD+ oxidoreductase (B-specific) (rxn00083_c0), EC 1.6.1.1, 1.6.1.2, 1.6.1.3
   NAD + NADPH <-> NADH + NADP  (cytosol)
   Genes: (NOCYR_RS05435 and NOCYR_RS05430) or NOCYR_RS05440
   KEGG R00112

11. ATP:NAD+ 2'-phosphotransferase (rxn00077_c0), EC 2.7.1.23
   ATP + NAD <-> NADP + ADP + H+  (cytosol)
   Genes: NOCYR_RS10950
   KEGG R00104

12. L-aspartate:oxygen oxidoreductase (rxn00338_c0), EC 1.4.3.16
   O2 + L-Aspartate -> H2O2 + H+ + Iminoaspartate  (cytosol)
   Genes: NOCYR_RS09865
   KEGG R00481

13. glycerone phosphate:iminosuccinate alkyltransferase (cyclizing) (rxn02988_c0), EC 2.5.1.72
   Glycerone-phosphate + Iminoaspartate -> 2 H2O + Phosphate + Quinolinate  (cytosol)
   Genes: NOCYR_RS09860
   KEGG R04292

Genes: NOCYR_RS09860, NOCYR_RS08800, NOCYR_RS09870, NOCYR_RS05880, NOCYR_RS07270, NOCYR_RS05180, NOCYR_RS05435, NOCYR_RS05430, NOCYR_RS05440, NOCYR_RS05885, NOCYR_RS10950, NOCYR_RS09865, NOCYR_RS20385